Biosynthesis of nucleotide sugars - Rickettsia africae
KEGG pathway raf01250
Organism: Rickettsia africae (Prokaryotes > Bacteria > Alphaproteobacteria > Rickettsia)
The steps and any description are KEGG's general ones. This genome's genes are matched to them by orthology.
Class: Pathway map

## CMP-KDO biosynthesis, ribulose-5P => CMP-KDO (module M00063, partly present)
Step 1: D-Ribulose 5-phosphate => D-Arabinose 5-phosphate. D-Arabinose 5-phosphate <=> D-Ribulose 5-phosphate (R01530, EC 5.3.1.13). Catalysed by arabinose-5-phosphate isomerase: kpsF (RAF_ORF0607).
Step 2: D-Arabinose 5-phosphate => 3-Deoxy-D-manno-octulosonate 8-phosphate. 3-Deoxy-D-manno-octulosonate 8-phosphate + Orthophosphate <=> Phosphoenolpyruvate + D-Arabinose 5-phosphate + H2O (R03254, EC 2.5.1.55). Catalysed by 2-dehydro-3-deoxyphosphooctonate aldolase (KDO 8-P synthase): kdsA (RAF_ORF0085).
Step 3: 3-Deoxy-D-manno-octulosonate 8-phosphate => 3-Deoxy-D-manno-octulosonate. Reaction R03350. No gene is listed for this step.
Step 4: 3-Deoxy-D-manno-octulosonate => CMP-3-deoxy-D-manno-octulosonate. CTP + 3-Deoxy-D-manno-octulosonate <=> Diphosphate + CMP-3-deoxy-D-manno-octulosonate (R03351, EC 2.7.7.38). Catalysed by 3-deoxy-manno-octulosonate cytidylyltransferase (CMP-KDO synthetase): kdsB (RAF_ORF0485).

## Further reactions
  N-Acetyl-alpha-D-glucosamine 1-phosphate => UDP-N-acetyl-alpha-D-glucosamine. UTP + N-Acetyl-alpha-D-glucosamine 1-phosphate <=> Diphosphate + UDP-N-acetyl-alpha-D-glucosamine (R00416, EC 2.7.7.23). Catalysed by UDP-N-acetylglucosamine pyrophosphorylase: glmU (RAF_ORF0718).
  UDP-N-acetyl-alpha-D-glucosamine => UDP-N-acetyl-3-(1-carboxyvinyl)-D-glucosamine. Phosphoenolpyruvate + UDP-N-acetyl-alpha-D-glucosamine <=> UDP-N-acetyl-3-(1-carboxyvinyl)-D-glucosamine + Orthophosphate (R00660, EC 2.5.1.7). Catalysed by UDP-N-acetylglucosamine 1-carboxyvinyltransferase: murA (RAF_ORF0800).
  UDP-N-acetyl-3-(1-carboxyvinyl)-D-glucosamine => UDP-N-acetylmuramate. UDP-N-acetylmuramate + NAD+ <=> UDP-N-acetyl-3-(1-carboxyvinyl)-D-glucosamine + NADH + H+ (R03191, EC 1.3.1.98). Catalysed by UDP-N-acetylmuramate dehydrogenase: murB (RAF_ORF0309).
  UDP-N-acetyl-3-(1-carboxyvinyl)-D-glucosamine => UDP-N-acetylmuramate. UDP-N-acetylmuramate + NADP+ <=> UDP-N-acetyl-3-(1-carboxyvinyl)-D-glucosamine + NADPH + H+ (R03192, EC 1.3.1.98). Catalysed by UDP-N-acetylmuramate dehydrogenase: murB.
  D-Mannose 6-phosphate <=> D-Mannose 1-phosphate (R01818, EC 5.4.2.8). Catalysed by phosphomannomutase: exoC (RAF_ORF0603).
  dTDP-4-dehydro-beta-L-rhamnose => dTDP-L-rhamnose. dTDP-L-rhamnose + NADP+ <=> dTDP-4-dehydro-beta-L-rhamnose + NADPH + H+ (R02777, EC 1.1.1.133). Catalysed by dTDP-4-dehydrorhamnose reductase: RAF_ORF0425.
  UDP-2-acetamido-2,6-dideoxy-beta-L-talose <=> UDP-N-acetyl-beta-L-fucosamine (R10676, EC 5.1.3.28). Catalysed by UDP-N-acetyl-L-fucosamine synthase: rffE (RAF_ORF0427).
  UDP-glucose => UDP-glucuronate. UDP-glucose + H2O + 2 NAD+ <=> UDP-glucuronate + 2 NADH + 2 H+ (R00286, EC 1.1.1.22). Catalysed by UDPglucose 6-dehydrogenase: udg (RAF_ORF1104).
  UDP-N-acetyl-alpha-D-glucosamine <=> UDP-N-acetyl-D-mannosamine (R00420, EC 5.1.3.14). Catalysed by UDP-N-acetylglucosamine 2-epimerase (non-hydrolysing): rffE.
  UDP-glucose <=> UDP-alpha-D-galactose (R00291, EC 5.1.3.2). Catalysed by UDP-glucose 4-epimerase: capD (RAF_ORF0426).
